One subsystem of The Consensus Genome-Scale Metabolic Model of Yeast (hongzhonglu/digital_cell_course), a genome-scale metabolic model of Saccharomyces cerevisiae S288C: 19 reactions and 20 genes.

- acetyl-CoA + hexanol <=> CoA + hexyl acetate in the mitochondrion. alcohol acetyltransferase (hexanol) (EC 2.3.1.84), encoded by ATF2 or ATF1 or EAT1. added for FA ester pathways (PR #190)
- acetyl-CoA + ethanol => CoA + ethyl acetate in the mitochondrion. mitochondrial ethanol O-acetyltransferase (EC 2.3.1.268), encoded by EAT1. added for FA ester pathways (PR #190)
- 2-oxobutanoate + H+ => CO2 + propanal in the cytoplasm. pyruvate decarboxylase (aldedyde-forming) (EC 4.1.1.1), encoded by PDC6 or PDC1 or PDC5. added for FA ester pathways (PR #190)
- H+ + NADH + propanal => NAD + propanol in the cytoplasm. aldehyde dehydrogenase (1-propanol, NAD) (EC 1.1.1.-, 1.1.1.1, 1.1.1.284), encoded by ADH5 or SFA1 or ADH1. added for FA ester pathways (PR #190)
- acetyl-CoA + propanol => CoA + propyl acetate in the cytoplasm. alcohol acetyltransferase (propanol) (EC 2.3.1.84), encoded by ATF2 or ATF1 or EAT1. added for FA ester pathways (PR #190)
- H+ + NADPH + propanal => NADP(+) + propanol in the cytoplasm. aldehyde dehydrogenase (1-propanol, NADP) (EC 1.1.1.-, 1.1.1.2), encoded by ADH7 or YPR1 or ADH6. added for FA ester pathways (PR #190)
- H+ + NADH + propanal => NAD + propanol in the mitochondrion. aldehyde dehydrogenase (1-propanol, NAD) (EC 1.1.1.1), encoded by ADH4 or ADH3. added for FA ester pathways (PR #190)
- H+ + NADH + methional => NAD + methionol in the cytoplasm. aldehyde dehydrogenase (methionol, NAD) (EC 1.1.1.-, 1.1.1.1, 1.1.1.284), encoded by ADH5 or SFA1 or ADH1. added for FA ester pathways (PR #190)
- acetyl-CoA + methionol => CoA + methionyl acetate in the cytoplasm. alcohol acetyltransferase (methionol) (EC 2.3.1.84), encoded by ATF2 or ATF1 or EAT1. added for FA ester pathways (PR #190)
- H+ + NADH + methional => NAD + methionol in the mitochondrion. aldehyde dehydrogenase (methionol, NAD) (EC 1.1.1.1), encoded by ADH4 or ADH3. added for FA ester pathways (PR #190)
- H+ + NADPH + methional => NADP(+) + methionol in the cytoplasm. aldehyde dehydrogenase (methionol, NADP) (EC 1.1.1.-, 1.1.1.2), encoded by ADH7 or YPR1 or ADH6. added for FA ester pathways (PR #190)
- 3-(4-hydroxyphenyl)pyruvate + H+ => CO2 + (4-hydroxyphenyl)acetaldehyde in the cytoplasm. pyruvate decarboxylase (hydroxy-phenyl) (EC 4.1.1.1), encoded by PDC6 or PDC1 or PDC5. added for FA ester pathways (PR #190)
- H+ + NADH + (4-hydroxyphenyl)acetaldehyde => NAD + tyrosol in the cytoplasm. aldehyde dehydrogenase (tyrosol, NAD) (EC 1.1.1.-, 1.1.1.1, 1.1.1.284), encoded by ADH5 or SFA1 or ADH1. added for FA ester pathways (PR #190)
- acetyl-CoA + tyrosol => CoA + tyrosyl acetate in the cytoplasm. alcohol acetyltransferase (tyrosol) (EC 2.3.1.84), encoded by ATF2 or ATF1 or EAT1. added for FA ester pathways (PR #190)
- H+ + NADPH + (4-hydroxyphenyl)acetaldehyde => NADP(+) + tyrosol in the cytoplasm. aldehyde dehydrogenase (tyrosol, NADP) (EC 1.1.1.-, 1.1.1.2), encoded by ADH7 or YPR1 or ADH6. added for FA ester pathways (PR #190)
- H+ + NADH + (4-hydroxyphenyl)acetaldehyde => NAD + tyrosol in the mitochondrion. aldehyde dehydrogenase (tyrosol, NAD) (EC 1.1.1.1), encoded by ADH4 or ADH3. added for FA ester pathways (PR #190)
- ATP + CoA + propionate <=> AMP + diphosphate + propionyl-CoA in the peroxisome. short-chain-fatty-acid-CoA ligase (propionate) (EC 6.2.1.3), encoded by FAA1 or FAA2 or FAA3 or FAA4. added for FA ester pathways (PR #190)
- H2O + isobutyraldehyde + NAD <=> 2 H+ + NADH + isobutyrate in the cytoplasm. isobutyraldehyde dehydrogenase, c (EC 1.2.1.3), encoded by ALD4 or ALD6. Volatile esters and polyphosphate curation (PR #337)
- 2-methylbutanal + H2O + NAD <=> 2 H+ + NADH + 2-methylbutyrate in the cytoplasm. 2-methylbutanal dehydrogenase, c (EC 1.2.1.3), encoded by ALD4 or ALD6. Volatile esters and polyphosphate curation (PR #337)

Subsystem: Fatty acid ester pathway